A KEGG organism pathway
Organism: Helicobacter pylori Shi112 (Prokaryotes > Bacteria > Campylobacterota > Helicobacter)
The steps and any description are KEGG's general ones. This genome's genes are matched to them by orthology.

Reaction sequence 1
1) D-Fructose 6-phosphate + D-Glyceraldehyde 3-phosphate <=> D-Erythrose 4-phosphate + D-Xylulose 5-phosphate (R01067, EC 2.2.1.1). Catalysed by transketolase: HPSH112_02070.
2) D-Erythrose 4-phosphate + D-Fructose 6-phosphate <=> Sedoheptulose 7-phosphate + D-Glyceraldehyde 3-phosphate. Sedoheptulose 7-phosphate + D-Glyceraldehyde 3-phosphate <=> D-Erythrose 4-phosphate + D-Fructose 6-phosphate (R08575, EC 2.2.1.2). Catalysed by transaldolase: HPSH112_07570.
3) Sedoheptulose 7-phosphate + D-Glyceraldehyde 3-phosphate <=> D-Ribose 5-phosphate + D-Xylulose 5-phosphate (R01641, EC 2.2.1.1). Catalysed by transketolase: HPSH112_02070.
4) D-Xylulose 5-phosphate <=> D-Ribulose 5-phosphate. D-Ribulose 5-phosphate <=> D-Xylulose 5-phosphate (R01529, EC 5.1.3.1). Catalysed by ribulose-phosphate 3-epimerase: HPSH112_07855.
5) D-Ribulose 5-phosphate <=> D-Ribose 5-phosphate. D-Ribose 5-phosphate <=> D-Ribulose 5-phosphate (R01056, EC 5.3.1.6). Catalysed by ribose 5-phosphate isomerase B: HPSH112_04160.

Reaction sequence 2
1) beta-D-Glucose 6-phosphate <=> D-Glucono-1,5-lactone 6-phosphate. beta-D-Glucose 6-phosphate + NADP+ <=> D-Glucono-1,5-lactone 6-phosphate + NADPH + H+ (R02736, EC 1.1.1.363, 1.1.1.49). Catalysed by glucose-6-phosphate 1-dehydrogenase: HPSH112_05445.
2) D-Glucono-1,5-lactone 6-phosphate <=> 6-Phospho-D-gluconate. D-Glucono-1,5-lactone 6-phosphate + H2O <=> 6-Phospho-D-gluconate (R02035, EC 3.1.1.31). Catalysed by 6-phosphogluconolactonase: HPSH112_05450.
3) 6-Phospho-D-gluconate <=> 2-Dehydro-3-deoxy-6-phospho-D-gluconate. 6-Phospho-D-gluconate <=> 2-Dehydro-3-deoxy-6-phospho-D-gluconate + H2O (R02036, EC 4.2.1.12). Catalysed by phosphogluconate dehydratase: HPSH112_05440.
4) 2-Dehydro-3-deoxy-6-phospho-D-gluconate <=> D-Glyceraldehyde 3-phosphate + Pyruvate (R05605, EC 4.1.2.14). Catalysed by 2-dehydro-3-deoxyphosphogluconate aldolase / (4S)-4-hydroxy-2-oxoglutarate aldolase: HPSH112_05435.

Reaction sequence 3 (genes listed for only part of it)
1) CO2 + D-Ribulose 1,5-bisphosphate <=> 3-Phospho-D-glycerate. Reaction R00024. No gene is listed for this step.
2) 3-Phospho-D-glycerate <=> 3-Phospho-D-glyceroyl phosphate. ATP + 3-Phospho-D-glycerate <=> ADP + 3-Phospho-D-glyceroyl phosphate (R01512, EC 2.7.2.3). Catalysed by phosphoglycerate kinase: pgk (HPSH112_06745).
3) 3-Phospho-D-glyceroyl phosphate <=> D-Glyceraldehyde 3-phosphate. D-Glyceraldehyde 3-phosphate + Orthophosphate + NAD+ <=> 3-Phospho-D-glyceroyl phosphate + NADH + H+ (R01061, EC 1.2.1.12). Catalysed by glyceraldehyde 3-phosphate dehydrogenase (phosphorylating): HPSH112_04785, HPSH112_06750.
4) D-Glyceraldehyde 3-phosphate <=> Glycerone phosphate (R01015, EC 5.3.1.1). Catalysed by triosephosphate isomerase (TIM): tpiA (HPSH112_00955).
5) D-Glyceraldehyde 3-phosphate + Glycerone phosphate <=> D-Fructose 1,6-bisphosphate. D-Fructose 1,6-bisphosphate <=> Glycerone phosphate + D-Glyceraldehyde 3-phosphate (R01068, EC 4.1.2.13). Catalysed by fructose-bisphosphate aldolase, class II: HPSH112_00860.
6) D-Fructose 1,6-bisphosphate <=> D-Fructose 6-phosphate. D-Fructose 1,6-bisphosphate + H2O <=> D-Fructose 6-phosphate + Orthophosphate (R00762, EC 3.1.3.11). Catalysed by fructose-1,6-bisphosphatase I: HPSH112_07860.
7) D-Fructose 6-phosphate + D-Glyceraldehyde 3-phosphate <=> D-Erythrose 4-phosphate + D-Xylulose 5-phosphate. Reaction R01067 (HPSH112_02070), as in step 1 of reaction sequence 1.
8) D-Erythrose 4-phosphate + Glycerone phosphate <=> Sedoheptulose 1,7-bisphosphate. Sedoheptulose 1,7-bisphosphate <=> Glycerone phosphate + D-Erythrose 4-phosphate (R01829, EC 4.1.2.13). Catalysed by fructose-bisphosphate aldolase, class II: HPSH112_00860.
9) From the product of step 7: D-Erythrose 4-phosphate + D-Fructose 6-phosphate <=> Sedoheptulose 7-phosphate + D-Glyceraldehyde 3-phosphate. Reaction R08575 (HPSH112_07570), as in step 2 of reaction sequence 1.
10) From the product of step 8: Sedoheptulose 1,7-bisphosphate <=> Sedoheptulose 7-phosphate. Reaction R01845. No gene is listed for this step.
11) Sedoheptulose 7-phosphate + D-Glyceraldehyde 3-phosphate <=> D-Ribose 5-phosphate + D-Xylulose 5-phosphate. Reaction R01641 (HPSH112_02070), as in step 3 of reaction sequence 1.
12) D-Ribose 5-phosphate <=> D-Ribulose 5-phosphate. Reaction R01056 (HPSH112_04160), as in step 5 of reaction sequence 1.
13) From the product of step 11: D-Xylulose 5-phosphate <=> D-Ribulose 5-phosphate. Reaction R01529 (HPSH112_07855), as in step 4 of reaction sequence 1.
14) D-Ribulose 5-phosphate <=> D-Ribulose 1,5-bisphosphate. Reaction R01523. No gene is listed for this step.

Reaction sequence 4 (genes listed for only part of it)
1) beta-D-Glucose 6-phosphate <=> D-Glucono-1,5-lactone 6-phosphate. Reaction R02736 (HPSH112_05445), as in step 1 of reaction sequence 2. Alternatively: beta-D-Glucose 6-phosphate + NAD+ <=> D-Glucono-1,5-lactone 6-phosphate + NADH + H+ (R10907, EC 1.1.1.363). Catalysed by glucose-6-phosphate 1-dehydrogenase: HPSH112_05445.
2) D-Glucono-1,5-lactone 6-phosphate <=> 6-Phospho-D-gluconate. Reaction R02035 (HPSH112_05450), as in step 2 of reaction sequence 2.
3) 6-Phospho-D-gluconate <=> D-Ribulose 5-phosphate. Reaction R01528 or R10221. No gene is listed for this step.
4) D-Ribulose 5-phosphate <=> D-Xylulose 5-phosphate. Reaction R01529 (HPSH112_07855), as in step 4 of reaction sequence 1.
5) From the product of step 3: D-Ribulose 5-phosphate <=> D-Ribose 5-phosphate. Reaction R01056 (HPSH112_04160), as in step 5 of reaction sequence 1.
6) D-Ribose 5-phosphate + D-Xylulose 5-phosphate <=> Sedoheptulose 7-phosphate + D-Glyceraldehyde 3-phosphate. Reaction R01641 (HPSH112_02070), as in step 3 of reaction sequence 1.
7) Sedoheptulose 7-phosphate + D-Glyceraldehyde 3-phosphate <=> D-Erythrose 4-phosphate + D-Fructose 6-phosphate. Reaction R08575 (HPSH112_07570), as in step 2 of reaction sequence 1.
8) D-Erythrose 4-phosphate + D-Xylulose 5-phosphate <=> D-Fructose 6-phosphate + D-Glyceraldehyde 3-phosphate. Reaction R01067 (HPSH112_02070), as in step 1 of reaction sequence 1.
9) D-Fructose 6-phosphate <=> alpha-D-Glucose 6-phosphate. alpha-D-Glucose 6-phosphate <=> D-Fructose 6-phosphate (R13199, EC 5.3.1.9). Catalysed by glucose-6-phosphate isomerase: pgi (HPSH112_05800).
10) alpha-D-Glucose 6-phosphate <=> beta-D-Glucose 6-phosphate (R02739, EC 5.3.1.9). Catalysed by glucose-6-phosphate isomerase: pgi.

Reaction sequence 5 (genes listed for only part of it)
1) Acetyl-CoA <=> Pyruvate. 2 Reduced ferredoxin + Acetyl-CoA + CO2 + 2 H+ <=> 2 Oxidized ferredoxin + Pyruvate + CoA (R01196, EC 1.2.7.1, 1.2.7.11). Catalysed by pyruvate ferredoxin oxidoreductase alpha subunit: porA (HPSH112_05495); pyruvate ferredoxin oxidoreductase beta subunit: HPSH112_05500; pyruvate ferredoxin oxidoreductase delta subunit: porD (HPSH112_05490); pyruvate ferredoxin oxidoreductase gamma subunit: HPSH112_05485; 2-oxoglutarate/2-oxoacid ferredoxin oxidoreductase subunit alpha: oorA (HPSH112_04075); 2-oxoglutarate/2-oxoacid ferredoxin oxidoreductase subunit beta: oorB (HPSH112_04070). Alternatively: Pyruvate + CoA + Oxidized flavodoxin <=> Acetyl-CoA + CO2 + Reduced flavodoxin (R10866, EC 1.2.8.1). Catalysed by pyruvate synthase (flavodoxin) subunit B: HPSH112_05500; pyruvate synthase (flavodoxin) subunit C: HPSH112_05485; pyruvate synthase (flavodoxin) subunit D: porD.
2) Pyruvate <=> Phosphoenolpyruvate. ATP + Pyruvate + H2O <=> AMP + Phosphoenolpyruvate + Orthophosphate (R00199, EC 2.7.9.2). Catalysed by pyruvate, water dikinase: HPSH112_00580.
3) Phosphoenolpyruvate <=> Oxaloacetate. Reaction R00345. No gene is listed for this step.
4) Oxaloacetate <=> (S)-Malate. Reaction R00342. No gene is listed for this step.
5) (S)-Malate <=> Fumarate. (S)-Malate <=> Fumarate + H2O (R01082, EC 4.2.1.2). Catalysed by fumarate hydratase, class II: fumC (HPSH112_06640).
6) Fumarate <=> Succinate. Quinone + Succinate <=> Hydroquinone + Fumarate (R02164, EC 1.3.5.1). Catalysed by succinate dehydrogenase flavoprotein subunit: HPSH112_00945; succinate dehydrogenase iron-sulfur subunit: frdB (HPSH112_00940); succinate dehydrogenase subunit C: HPSH112_00950.
7) Succinate <=> Succinyl-CoA. Reaction R00405. No gene is listed for this step.
8) Succinyl-CoA <=> 2-Oxoglutarate. 2 Reduced ferredoxin + Succinyl-CoA + CO2 + 2 H+ <=> 2 Oxidized ferredoxin + 2-Oxoglutarate + CoA (R01197, EC 1.2.7.11, 1.2.7.3). Catalysed by 2-oxoglutarate/2-oxoacid ferredoxin oxidoreductase subunit alpha: oorA; 2-oxoglutarate/2-oxoacid ferredoxin oxidoreductase subunit beta: oorB; 2-oxoglutarate ferredoxin oxidoreductase subunit delta: oorD (HPSH112_04080); 2-oxoglutarate ferredoxin oxidoreductase subunit gamma: oorC (HPSH112_04065).
9) 2-Oxoglutarate <=> Isocitrate. Isocitrate + NADP+ <=> 2-Oxoglutarate + CO2 + NADPH + H+ (R00267, EC 1.1.1.42). Catalysed by isocitrate dehydrogenase: HPSH112_00130.
10) Isocitrate <=> cis-Aconitate. Isocitrate <=> cis-Aconitate + H2O (R01900, EC 4.2.1.3). Catalysed by aconitate hydratase 2 / 2-methylisocitrate dehydratase: HPSH112_03100.
11) cis-Aconitate <=> Citrate. Citrate <=> cis-Aconitate + H2O (R01325, EC 4.2.1.3). Catalysed by aconitate hydratase 2 / 2-methylisocitrate dehydratase: HPSH112_03100.
12) Citrate <=> (3S)-Citryl-CoA. Reaction R01322. No gene is listed for this step.
13) (3S)-Citryl-CoA <=> Oxaloacetate + Acetyl-CoA. Reaction R00354. No gene is listed for this step.

Further reactions
  Acetyl-CoA <=> Malonyl-CoA. ATP + Acetyl-CoA + HCO3- <=> ADP + Orthophosphate + Malonyl-CoA (R00742, EC 6.4.1.2). Catalysed by acetyl-CoA carboxylase, biotin carboxylase subunit: HPSH112_05375; acetyl-CoA carboxylase carboxyl transferase subunit alpha: HPSH112_04240; acetyl-CoA carboxylase carboxyl transferase subunit beta: HPSH112_04930; acetyl-CoA carboxylase biotin carboxyl carrier protein: HPSH112_05370.
  Acetoacetyl-CoA <=> Acetyl-CoA. 2 Acetyl-CoA <=> CoA + Acetoacetyl-CoA (R00238, EC 2.3.1.9). Catalysed by acetyl-CoA C-acetyltransferase: HPSH112_03570.
  2-Hydroxymuconate <=> gamma-Oxalocrotonate (R03966, EC 5.3.2.6). Catalysed by 4-oxalocrotonate tautomerase: HPSH112_04800.
  2-Hydroxy-5-methyl-cis,cis-muconate <=> 2-Oxo-5-methyl-cis-muconate (R05389, EC 5.3.2.6). Catalysed by 4-oxalocrotonate tautomerase: HPSH112_04800.
  Oxaloacetate + Acetyl-CoA <=> Citrate. Citrate + CoA <=> Acetyl-CoA + H2O + Oxaloacetate (R00351, EC 2.3.3.1). Catalysed by citrate synthase: gltA (HPSH112_00125).
  Isocitrate <=> Oxalosuccinate. Isocitrate + NADP+ <=> Oxalosuccinate + NADPH + H+ (R01899, EC 1.1.1.42). Catalysed by isocitrate dehydrogenase: HPSH112_00130.
  Oxalosuccinate <=> 2-Oxoglutarate. Oxalosuccinate <=> 2-Oxoglutarate + CO2 (R00268, EC 1.1.1.42). Catalysed by isocitrate dehydrogenase: HPSH112_00130.
  Glycine <=> L-Serine. 5,10-Methylenetetrahydrofolate + Glycine + H2O <=> Tetrahydrofolate + L-Serine (R00945, EC 2.1.2.1). Catalysed by glycine hydroxymethyltransferase: HPSH112_00900.
  2-Phospho-D-glycerate <=> Phosphoenolpyruvate. 2-Phospho-D-glycerate <=> Phosphoenolpyruvate + H2O (R00658, EC 4.2.1.11). Catalysed by enolase 1/2/3: eno (HPSH112_00755).
  Acetyl phosphate <=> Acetyl-CoA. Acetyl-CoA + Orthophosphate <=> CoA + Acetyl phosphate (R00230, EC 2.3.1.8). Catalysed by phosphate acetyltransferase: HPSH112_04715.
  Acetate <=> Acetyl-CoA. ATP + Acetate + CoA <=> AMP + Diphosphate + Acetyl-CoA (R00235, EC 6.2.1.1). Catalysed by acetyl-CoA synthetase: HPSH112_02285.
  10-Formyltetrahydrofolate <=> 5,10-Methenyltetrahydrofolate. 5,10-Methenyltetrahydrofolate + H2O <=> 10-Formyltetrahydrofolate + H+ (R01655, EC 3.5.4.9). Catalysed by methylenetetrahydrofolate dehydrogenase (NADP+) / methenyltetrahydrofolate cyclohydrolase: HPSH112_04145.
  5,10-Methenyltetrahydrofolate <=> 5,10-Methylenetetrahydrofolate. 5,10-Methylenetetrahydrofolate + NADP+ <=> 5,10-Methenyltetrahydrofolate + NADPH (R01220, EC 1.5.1.5). Catalysed by methylenetetrahydrofolate dehydrogenase (NADP+) / methenyltetrahydrofolate cyclohydrolase: HPSH112_04145.
  L-Aspartate <=> 4-Phospho-L-aspartate. ATP + L-Aspartate <=> ADP + 4-Phospho-L-aspartate (R00480, EC 2.7.2.4). Catalysed by aspartate kinase: HPSH112_06120.
  4-Phospho-L-aspartate <=> L-Aspartate 4-semialdehyde. L-Aspartate 4-semialdehyde + Orthophosphate + NADP+ <=> 4-Phospho-L-aspartate + NADPH + H+ (R02291, EC 1.2.1.11). Catalysed by aspartate-semialdehyde dehydrogenase: HPSH112_05925.
  (Z)-But-2-ene-1,2,3-tricarboxylate <=> (2S,3R)-3-Hydroxybutane-1,2,3-tricarboxylate. (2S,3R)-3-Hydroxybutane-1,2,3-tricarboxylate <=> (Z)-But-2-ene-1,2,3-tricarboxylate + H2O (R04425, EC 4.2.1.99). Catalysed by aconitate hydratase 2 / 2-methylisocitrate dehydratase: HPSH112_03100.
  (S)-Malate <=> Oxaloacetate. (S)-Malate + Quinone <=> Oxaloacetate + Hydroquinone (R00361, EC 1.1.5.4). Catalysed by malate dehydrogenase (quinone): HPSH112_00415.
  L-Glutamate <=> L-Glutamyl-tRNA(Glu). tRNA(Glu) + L-Glutamate + ATP <=> L-Glutamyl-tRNA(Glu) + Diphosphate + AMP (R05578, EC 6.1.1.17). Catalysed by glutamyl-tRNA synthetase: gltX (HPSH112_02545).
  L-Glutamyl-tRNA(Glu) <=> (S)-4-Amino-5-oxopentanoate. L-Glutamyl-tRNA(Glu) + NADPH + H+ <=> (S)-4-Amino-5-oxopentanoate + tRNA(Glu) + NADP+ (R04109, EC 1.2.1.70). Catalysed by glutamyl-tRNA reductase: hemA (HPSH112_01495).
  (S)-4-Amino-5-oxopentanoate <=> 5-Aminolevulinate. 5-Aminolevulinate <=> (S)-4-Amino-5-oxopentanoate (R02272, EC 5.4.3.8). Catalysed by glutamate-1-semialdehyde 2,1-aminomutase: HPSH112_01830.
  5-Aminolevulinate <=> Porphobilinogen. 2 5-Aminolevulinate <=> Porphobilinogen + 2 H2O (R00036, EC 4.2.1.24). Catalysed by porphobilinogen synthase: HPSH112_00800.
  Porphobilinogen <=> Hydroxymethylbilane. 4 Porphobilinogen + H2O <=> Hydroxymethylbilane + 4 Ammonia (R00084, EC 2.5.1.61). Catalysed by hydroxymethylbilane synthase: hemC (HPSH112_01485).
  Hydroxymethylbilane <=> Uroporphyrinogen III. Hydroxymethylbilane <=> Uroporphyrinogen III + H2O (R03165, EC 4.2.1.75). Catalysed by uroporphyrinogen-III synthase: hemD (HPSH112_06095).
  3-Phospho-D-glycerate <=> 3-Phosphonooxypyruvate. 3-Phospho-D-glycerate + NAD+ <=> 3-Phosphonooxypyruvate + NADH + H+ (R01513, EC 1.1.1.95). Catalysed by D-3-phosphoglycerate dehydrogenase / 2-oxoglutarate reductase: HPSH112_05230.
  D-Ribose 5-phosphate <=> 5-Phospho-alpha-D-ribose 1-diphosphate. ATP + D-Ribose 5-phosphate <=> AMP + 5-Phospho-alpha-D-ribose 1-diphosphate (R01049, EC 2.7.6.1). Catalysed by ribose-phosphate pyrophosphokinase: HPSH112_03290.
  L-Serine <=> O-Acetyl-L-serine. L-Serine + Acetyl-CoA <=> O-Acetyl-L-serine + CoA (R00586, EC 2.3.1.30). Catalysed by serine O-acetyltransferase: HPSH112_06035.
  Hydrogen sulfide + O-Acetyl-L-serine <=> Acetate + L-Cysteine. O-Acetyl-L-serine + Hydrogen sulfide <=> L-Cysteine + Acetate (R00897, EC 2.5.1.47). Catalysed by cysteine synthase: HPSH112_00515.
  L-Serine <=> 5,10-Methylenetetrahydromethanopterin. L-Serine + 5,6,7,8-Tetrahydromethanopterin <=> 5,10-Methylenetetrahydromethanopterin + Glycine + H2O (R09099, EC 2.1.2.1). Catalysed by glycine hydroxymethyltransferase: HPSH112_00900.
  2-Phospho-D-glycerate <=> 3-Phospho-D-glycerate (R01518, EC 5.4.2.12). Catalysed by 2,3-bisphosphoglycerate-independent phosphoglycerate mutase: HPSH112_05055.
  alpha-D-Glucose 6-phosphate <=> beta-D-Fructose 6-phosphate (R02740, EC 5.3.1.9). Catalysed by glucose-6-phosphate isomerase: pgi.
  4-Hydroxybenzoate <=> Phenol. 4-Hydroxybenzoate <=> Phenol + CO2 (R01238, EC 4.1.1.61). Catalysed by flavin prenyltransferase: HPSH112_07475.
  L-Aspartate 4-semialdehyde <=> (2S,4S)-4-Hydroxy-2,3,4,5-tetrahydrodipicolinate. L-Aspartate 4-semialdehyde + Pyruvate <=> (2S,4S)-4-Hydroxy-2,3,4,5-tetrahydrodipicolinate + H2O (R10147, EC 4.3.3.7). Catalysed by 4-hydroxy-tetrahydrodipicolinate synthase: HPSH112_02440.
  Urea <=> HCO3- + Ammonia. Urea + 2 H2O <=> HCO3- + 2 Ammonia (R13420, EC 3.5.1.5). Catalysed by urease subunit alpha: ureB (HPSH112_00350); urease subunit gamma/beta: HPSH112_00355.
  Ammonia <=> L-Glutamine. ATP + L-Glutamate + Ammonia <=> ADP + Orthophosphate + L-Glutamine (R00253, EC 6.3.1.2). Catalysed by glutamine synthetase: HPSH112_04490.
  Acrylic acid <=> Acrylamide. Acrylic acid + Ammonia <=> Acrylamide + H2O (R05551, EC 3.5.1.4). Catalysed by amidase: amiE (HPSH112_01770).
  D-Glucose 1-phosphate <=> UDP-glucose. UTP + D-Glucose 1-phosphate <=> Diphosphate + UDP-glucose (R00289, EC 2.7.7.9). Catalysed by UTP--glucose-1-phosphate uridylyltransferase: HPSH112_03785.
  O-Phospho-L-serine <=> L-Serine. O-Phospho-L-serine + H2O <=> L-Serine + Orthophosphate (R00582, EC 3.1.3.3). Catalysed by phosphoserine phosphatase: HPSH112_03750.
  Ethanol <=> Acetaldehyde. Ethanol + NADP+ <=> Acetaldehyde + NADPH + H+ (R00746, EC 1.1.1.2). Catalysed by alcohol dehydrogenase (NADP+): HPSH112_05460.
  D-Fructose 1-phosphate <=> Glycerone phosphate. D-Fructose 1-phosphate <=> Glycerone phosphate + D-Glyceraldehyde (R02568, EC 4.1.2.13). Catalysed by fructose-bisphosphate aldolase, class II: HPSH112_00860.
  beta-D-Glucose <=> beta-D-Glucose 6-phosphate. ATP + beta-D-Glucose <=> ADP + beta-D-Glucose 6-phosphate (R01600, EC 2.7.1.2). Catalysed by glucokinase: glk (HPSH112_05455).
  alpha-D-Glucose <=> alpha-D-Glucose 6-phosphate. ATP + alpha-D-Glucose <=> ADP + alpha-D-Glucose 6-phosphate (R01786, EC 2.7.1.2). Catalysed by glucokinase: glk.
  D-Glucose 1-phosphate <=> alpha-D-Glucose 6-phosphate (R00959, EC 5.4.2.2). Catalysed by phosphomannomutase / phosphoglucomutase: HPSH112_06380.
  L-Homoserine <=> O-Phospho-L-homoserine. ATP + L-Homoserine <=> ADP + O-Phospho-L-homoserine (R01771, EC 2.7.1.39). Catalysed by homoserine kinase: HPSH112_02260.
  O-Phospho-L-homoserine <=> L-Threonine. O-Phospho-L-homoserine + H2O <=> L-Threonine + Orthophosphate (R01466, EC 4.2.3.1). Catalysed by threonine synthase: HPSH112_00470.
  L-Homoserine <=> L-Aspartate 4-semialdehyde. L-Homoserine + NAD+ <=> L-Aspartate 4-semialdehyde + NADH + H+ (R01773, EC 1.1.1.3). Catalysed by homoserine dehydrogenase: HPSH112_02875.
  L-Homoserine <=> L-Aspartate 4-semialdehyde. L-Homoserine + NADP+ <=> L-Aspartate 4-semialdehyde + NADPH + H+ (R01775, EC 1.1.1.3). Catalysed by homoserine dehydrogenase: HPSH112_02875.
  Trimethylamine N-oxide <=> Trimethylamine. Trimethylamine + 2 Ferricytochrome c + H2O <=> Trimethylamine N-oxide + 2 Ferrocytochrome c + 2 H+ (R02560, EC 1.7.2.3). Catalysed by trimethylamine-N-oxide reductase (cytochrome c): HPSH112_05180.
  N-Succinyl-LL-2,6-diaminoheptanedioate <=> LL-2,6-Diaminoheptanedioate. N-Succinyl-LL-2,6-diaminoheptanedioate + H2O <=> Succinate + LL-2,6-Diaminoheptanedioate (R02734, EC 3.5.1.18). Catalysed by succinyl-diaminopimelate desuccinylase: HPSH112_01115.
  LL-2,6-Diaminoheptanedioate <=> meso-2,6-Diaminoheptanedioate (R02735, EC 5.1.1.7). Catalysed by diaminopimelate epimerase: dapF (HPSH112_04200).
  meso-2,6-Diaminoheptanedioate <=> L-Lysine. meso-2,6-Diaminoheptanedioate <=> L-Lysine + CO2 (R00451, EC 4.1.1.20). Catalysed by diaminopimelate decarboxylase: HPSH112_01750.
  L-Fuculose 1-phosphate <=> (S)-Lactaldehyde + Glycerone phosphate. L-Fuculose 1-phosphate <=> Glycerone phosphate + (S)-Lactaldehyde (R02262, EC 4.1.2.17). Catalysed by L-fuculose-phosphate aldolase: HPSH112_00545.
  D-Allose 6-phosphate <=> D-Allulose 6-phosphate (R09030, EC 5.3.1.6). Catalysed by ribose 5-phosphate isomerase B: HPSH112_04160.
  2,3,4,5-Tetrahydrodipicolinate <=> (2S,4S)-4-Hydroxy-2,3,4,5-tetrahydrodipicolinate. 2,3,4,5-Tetrahydrodipicolinate + NAD+ + H2O <=> (2S,4S)-4-Hydroxy-2,3,4,5-tetrahydrodipicolinate + NADH + H+ (R04198, EC 1.17.1.8). Catalysed by 4-hydroxy-tetrahydrodipicolinate reductase: HPSH112_04500.
  2,3,4,5-Tetrahydrodipicolinate <=> (2S,4S)-4-Hydroxy-2,3,4,5-tetrahydrodipicolinate. 2,3,4,5-Tetrahydrodipicolinate + NADP+ + H2O <=> (2S,4S)-4-Hydroxy-2,3,4,5-tetrahydrodipicolinate + NADPH + H+ (R04199, EC 1.17.1.8). Catalysed by 4-hydroxy-tetrahydrodipicolinate reductase: HPSH112_04500.
  2,3,4,5-Tetrahydrodipicolinate <=> N-Succinyl-2-L-amino-6-oxoheptanedioate. Succinyl-CoA + 2,3,4,5-Tetrahydrodipicolinate + H2O <=> CoA + N-Succinyl-2-L-amino-6-oxoheptanedioate (R04365, EC 2.3.1.117). Catalysed by 2,3,4,5-tetrahydropyridine-2,6-dicarboxylate N-succinyltransferase: HPSH112_03885.
  2-Phenylacetamide <=> Phenylacetic acid. 2-Phenylacetamide + H2O <=> Phenylacetic acid + Ammonia (R02540, EC 3.5.1.4). Catalysed by amidase: amiE.
  Benzamide <=> Benzoate. Benzamide + H2O <=> Benzoate + Ammonia (R05590, EC 3.5.1.4). Catalysed by amidase: amiE.
  2,4-Diamino-6-nitrotoluene <=> 2,4-Diamino-6-hydroxylaminotoluene (R08034, EC 1.2.7.1). Catalysed by pyruvate ferredoxin oxidoreductase alpha subunit: porA; pyruvate ferredoxin oxidoreductase beta subunit: HPSH112_05500; pyruvate ferredoxin oxidoreductase delta subunit: porD; pyruvate ferredoxin oxidoreductase gamma subunit: HPSH112_05485.

Name of this pathway: Microbial metabolism in diverse environments - Helicobacter pylori Shi112
KEGG pathway hhp01120
Class: Pathway map

Modules complete in this genome
  Pentose phosphate pathway, non-oxidative phase, fructose-6P => ribose-5P (M00007)
  Entner-Doudoroff pathway, glucose-6P => glyceraldehyde-3P + pyruvate (M00008)
